Cardiolipin Biosynthesis CL(15:0/18:2(9Z,12Z)/22:0/22:0) (SMP0098137, PW099160)

Organism: Drosophila melanogaster
Category: Metabolite Pathway / Metabolic

Description
Cardiolipin (CL) is an important component of the inner mitochondrial membrane where it constitutes about 20% of the total lipid composition. It is essential for the optimal function of numerous enzymes that are involved in mitochondrial energy metabolism (Wikipedia). Cardiolipin biosynthesis occurs mainly in the mitochondria, but there also exists an alternative synthesis route for CDP-diacylglycerol that takes place in the endoplasmic reticulum. This second route may supplement this pathway. All membrane-localized enzymes are coloured dark green in the image. First, dihydroxyacetone phosphate (or glycerone phosphate) from glycolysis is used by the cytosolic enzyme glycerol-3-phosphate dehydrogenase [NAD(+)] to synthesize sn-glycerol 3-phosphate. Second, the mitochondrial outer membrane enzyme glycerol-3-phosphate acyltransferase esterifies an acyl-group to the sn-1 position of sn-glycerol 3-phosphate to form 1-acyl-sn-glycerol 3-phosphate (lysophosphatidic acid or LPA). Third, the enzyme 1-acyl-sn-glycerol-3-phosphate acyltransferase converts LPA into phosphatidic acid (PA or 1,2-diacyl-sn-glycerol 3-phosphate) by esterifying an acyl-group to the sn-2 position of the glycerol backbone. PA is then transferred to the inner mitochondrial membrane to continue cardiolipin synthesis. Fourth, magnesium-dependent phosphatidate cytidylyltransferase catalyzes the conversion of PA into CDP-diacylglycerol. Fifth, CDP-diacylglycerol--glycerol-3-phosphate 3-phosphatidyltransferase synthesizes phosphatidylglycerophosphate (PGP). Sixth, phosphatidylglycerophosphatase and protein-tyrosine phosphatase dephosphorylates PGP to form phosphatidylglycerol (PG). Last, cardiolipin synthase catalyzes the synthesis of cardiolipin by transferring a phosphatidyl group from a second CDP-diacylglycerol to PG. It requires a divalent metal cation cofactor.

Proteins
Phosphatidate cytidylyltransferase (CdsA-RA, B6IDT4); BcDNA.GH07066 (mino, Q9Y137); 1-acyl-sn-glycerol-3-phosphate acyltransferase (Agpat1, Q9VYJ4); Glycerol-3-phosphate dehydrogenase [NAD(+)], cytoplasmic (Gpdh, Q9VML0); CDP-diacylglycerol--glycerol-3-phosphate 3-phosphatidyltransferase (PL D, Q9VE36); Phosphatidylglycerophosphatase and protein-tyrosine phosphatase 1 (PTPMT1, Q9VCI6); Probable cardiolipin synthase (CMP-forming) (CLS, Q9VBN4)

Metabolites
CDP-DG(15:0/18:2(9Z,12Z)); CDP-DG(22:0/22:0); CL(15:0/18:2(9Z,12Z)/22:0/22:0); Coenzyme A; Cytidine monophosphate; Cytidine triphosphate; Dihydroxyacetone phosphate; Glycerol 3-phosphate; Hydrogen Ion; LPA(15:0/0:0); Linoleoyl-CoA; NAD; NADH; PA(15:0/18:2(9Z,12Z)); PG(15:0/18:2(9Z,12Z)); PGP(15:0/18:2(9Z,12Z)); Pentadecanoyl-CoA; Phosphate; Pyrophosphate; Water

Reactions
1. NADH + Dihydroxyacetone phosphate + Hydrogen Ion => NAD + Glycerol 3-phosphate; catalyst: Glycerol-3-phosphate dehydrogenase [NAD(+)], cytoplasmic (Gpdh)
2. Pentadecanoyl-CoA + Glycerol 3-phosphate => Coenzyme A + LPA(15:0/0:0); catalyst: BcDNA.GH07066 (mino)
3. Linoleoyl-CoA + LPA(15:0/0:0) => Coenzyme A + PA(15:0/18:2(9Z,12Z)); catalyst: 1-acyl-sn-glycerol-3-phosphate acyltransferase (Agpat1)
4. Transport: PA(15:0/18:2(9Z,12Z)) [Mitochondrial Outer Membrane] => PA(15:0/18:2(9Z,12Z)) [Mitochondrial Inner Membrane]
5. PA(15:0/18:2(9Z,12Z)) + Cytidine triphosphate => CDP-DG(15:0/18:2(9Z,12Z)) + Pyrophosphate; catalyst: Phosphatidate cytidylyltransferase (CdsA-RA); EC 2.7.7.41
6. CDP-DG(15:0/18:2(9Z,12Z)) + Glycerol 3-phosphate => Cytidine monophosphate + PGP(15:0/18:2(9Z,12Z)); catalyst: CDP-diacylglycerol--glycerol-3-phosphate 3-phosphatidyltransferase (PL D); EC 2.7.8.5
7. Water + PGP(15:0/18:2(9Z,12Z)) => PG(15:0/18:2(9Z,12Z)) + Phosphate; catalyst: Phosphatidylglycerophosphatase and protein-tyrosine phosphatase 1 (PTPMT1)
8. PG(15:0/18:2(9Z,12Z)) + CDP-DG(22:0/22:0) => Cytidine monophosphate + CL(15:0/18:2(9Z,12Z)/22:0/22:0); catalyst: Probable cardiolipin synthase (CMP-forming) (CLS)

Linked pathways
Glycolysis via Dihydroxyacetone phosphate

References
PMID 21676256, PMID 22409430, PMID 21985965, PMID 10731132, PMID 12537568, PMID 12537572